# Metabolic pathways - Escherichia coli APEC O1 (APEC) (part 4 of 10)
KEGG pathway ecv01100
Organism: Escherichia coli APEC O1 (APEC) (Prokaryotes > Bacteria > Enterobacteria > Escherichia)
The steps and any description are KEGG's general ones. This genome's genes are matched to them by orthology.

Und-P-alpha-L-Ara4N biosynthesis, UDP-Glc => UDP-L-Ara4FN => Und-P-alpha-L-Ara4N (module M00761, complete in this genome):
2) UDP-glucuronate <=> UDP-L-Ara4O. UDP-glucuronate + NAD+ <=> UDP-L-Ara4O + CO2 + NADH + H+ (R07658, EC 1.1.1.305). Catalysed by UDP-4-amino-4-deoxy-L-arabinose formyltransferase / UDP-glucuronic acid dehydrogenase (UDP-4-keto-hexauronic acid decarboxylating): yfbG (APECO1_4306).
3) UDP-L-Ara4O <=> UDP-L-Ara4N. UDP-L-Ara4O + L-Glutamate <=> UDP-L-Ara4N + 2-Oxoglutarate (R07659, EC 2.6.1.87). Catalysed by UDP-4-amino-4-deoxy-L-arabinose-oxoglutarate aminotransferase: yfbE (APECO1_4308).
4) UDP-L-Ara4N <=> UDP-L-Ara4FN. 10-Formyltetrahydrofolate + UDP-L-Ara4N <=> Tetrahydrofolate + UDP-L-Ara4FN (R07660, EC 2.1.2.13). Catalysed by UDP-4-amino-4-deoxy-L-arabinose formyltransferase / UDP-glucuronic acid dehydrogenase (UDP-4-keto-hexauronic acid decarboxylating): yfbG.
5) UDP-L-Ara4FN <=> Undecaprenyl phosphate alpha-L-Ara4FN. UDP-L-Ara4FN + di-trans,poly-cis-Undecaprenyl phosphate <=> Undecaprenyl phosphate alpha-L-Ara4FN + UDP (R07661, EC 2.4.2.53). Catalysed by undecaprenyl-phosphate 4-deoxy-4-formamido-L-arabinose transferase: yfbF (APECO1_4307).
6) Undecaprenyl phosphate alpha-L-Ara4FN <=> Undecaprenyl phosphate alpha-L-Ara4N. Undecaprenyl phosphate alpha-L-Ara4FN + H2O <=> Undecaprenyl phosphate alpha-L-Ara4N + Formate (R07662, EC 3.5.1.-). Catalysed by undecaprenyl phosphate-alpha-L-ara4FN deformylase: yfbH (APECO1_4305).

Pyrimidine deoxyribonucleotide biosynthesis, UDP => dTTP (module M00938, complete in this genome):
1) UDP <=> dUDP. Reaction R02018 (nrdE, nrdA, nrdF, nrdB), as in step 7 of module M00053.
2) dUDP <=> dUTP. Reaction R02331 (ndk), as in step 8 of module M00053.
3) dUTP <=> dUMP. dUTP + H2O <=> dUMP + Diphosphate (R02100, EC 3.6.1.23). Catalysed by dUTP diphosphatase: dut (APECO1_2821).
4) dUMP <=> dTMP. dUMP + 5,10-Methylenetetrahydrofolate <=> Dihydrofolate + dTMP (R02101, EC 2.1.1.45). Catalysed by thymidylate synthase: thyA (APECO1_3678).
5) dTMP <=> dTDP. ATP + dTMP <=> ADP + dTDP (R02094, EC 2.7.4.9). Catalysed by dTMP kinase: tmk (APECO1_179).
6) dTDP <=> dTTP. ATP + dTDP <=> ADP + dTTP (R02093, EC 2.7.4.6). Catalysed by nucleoside-diphosphate kinase: ndk.

Ornithine biosynthesis, glutamate => ornithine (module M00028, complete in this genome):
1) L-Glutamate <=> N-Acetyl-L-glutamate. Acetyl-CoA + L-Glutamate <=> CoA + N-Acetyl-L-glutamate (R00259, EC 2.3.1.1). Catalysed by amino-acid N-acetyltransferase: argA (APECO1_3687).
2) N-Acetyl-L-glutamate <=> N-Acetyl-L-glutamate 5-phosphate. ATP + N-Acetyl-L-glutamate <=> ADP + N-Acetyl-L-glutamate 5-phosphate (R02649, EC 2.7.2.8). Catalysed by acetylglutamate kinase: argB (APECO1_2508).
3) N-Acetyl-L-glutamate 5-phosphate <=> N-Acetyl-L-glutamate 5-semialdehyde. N-Acetyl-L-glutamate 5-semialdehyde + Orthophosphate + NADP+ <=> N-Acetyl-L-glutamate 5-phosphate + NADPH + H+ (R03443, EC 1.2.1.38). Catalysed by N-acetyl-gamma-glutamyl-phosphate reductase: argC (APECO1_2509).
4) N-Acetyl-L-glutamate 5-semialdehyde <=> N-Acetylornithine. N-Acetylornithine + 2-Oxoglutarate <=> N-Acetyl-L-glutamate 5-semialdehyde + L-Glutamate (R02283, EC 2.6.1.11). Catalysed by acetylornithine/N-succinyldiaminopimelate aminotransferase: argD.
5) N-Acetylornithine <=> L-Ornithine. N-Acetylornithine + H2O <=> Acetate + L-Ornithine (R00669, EC 3.5.1.16). Catalysed by acetylornithine deacetylase: argE (APECO1_2510).

Guanine ribonucleotide biosynthesis, IMP => GDP,GTP (module M00050, complete in this genome):
1) IMP <=> Xanthosine 5'-phosphate. IMP + NAD+ + H2O <=> Xanthosine 5'-phosphate + NADH + H+ (R01130, EC 1.1.1.205). Catalysed by IMP dehydrogenase: guaB (APECO1_4018).
2) Xanthosine 5'-phosphate <=> GMP. ATP + Xanthosine 5'-phosphate + Ammonia <=> AMP + Diphosphate + GMP (R01230, EC 6.3.5.2). Catalysed by GMP synthase (glutamine-hydrolysing): guaA (APECO1_4019). Alternatively: ATP + Xanthosine 5'-phosphate + L-Glutamine + H2O <=> AMP + Diphosphate + GMP + L-Glutamate (R01231, EC 6.3.5.2). Catalysed by GMP synthase (glutamine-hydrolysing): guaA.
3) GMP <=> GDP. ATP + GMP <=> ADP + GDP (R00332, EC 2.7.4.8). Catalysed by guanylate kinase: gmk (APECO1_2813).
4) GDP <=> GTP. ATP + GDP <=> ADP + GTP (R00330, EC 2.7.4.6). Catalysed by nucleoside-diphosphate kinase: ndk.

Pyrimidine ribonucleotide biosynthesis, UMP => UDP/UTP,CDP/CTP (module M00052, complete in this genome):
1) UMP <=> UDP. ATP + UMP <=> ADP + UDP (R00158, EC 2.7.4.22). Catalysed by uridylate kinase: pyrH (APECO1_1816).
2) UDP <=> UTP. ATP + UDP <=> ADP + UTP (R00156, EC 2.7.4.6). Catalysed by nucleoside-diphosphate kinase: ndk.
3) UTP <=> CTP. ATP + UTP + Ammonia <=> ADP + Orthophosphate + CTP (R00571, EC 6.3.4.2). Catalysed by CTP synthase: pyrG (APECO1_3750). Alternatively: ATP + UTP + L-Glutamine + H2O <=> ADP + Orthophosphate + CTP + L-Glutamate (R00573, EC 6.3.4.2). Catalysed by CTP synthase: pyrG.
4) CTP <=> CDP. ATP + CDP <=> ADP + CTP (R00570, EC 2.7.4.6). Catalysed by nucleoside-diphosphate kinase: ndk.

Glucuronate degradation, glucuronate => pyruvate + glyceraldehyde-3P (module M00061, complete in this genome):
1) D-Glucuronate <=> D-Fructuronate (R01482, EC 5.3.1.12). Catalysed by glucuronate isomerase: uxaC (APECO1_3327).
2) D-Fructuronate <=> D-Mannonate. D-Mannonate + NAD+ <=> D-Fructuronate + NADH + H+ (R02454, EC 1.1.1.57). Catalysed by fructuronate reductase: uxuB (APECO1_2108), APECO1_662.
3) D-Mannonate <=> 2-Dehydro-3-deoxy-D-gluconate. D-Mannonate <=> 2-Dehydro-3-deoxy-D-gluconate + H2O (R05606, EC 4.2.1.8). Catalysed by mannonate dehydratase: uxuA (APECO1_2109); mannonate dehydratase: rspA (APECO1_2506), rspA (APECO1_664).
4) 2-Dehydro-3-deoxy-D-gluconate <=> 2-Dehydro-3-deoxy-6-phospho-D-gluconate. ATP + 2-Dehydro-3-deoxy-D-gluconate <=> ADP + 2-Dehydro-3-deoxy-6-phospho-D-gluconate (R01541, EC 2.7.1.45). Catalysed by 2-dehydro-3-deoxygluconokinase: kdgK (APECO1_2922).
5) 2-Dehydro-3-deoxy-6-phospho-D-gluconate <=> Pyruvate + D-Glyceraldehyde 3-phosphate. 2-Dehydro-3-deoxy-6-phospho-D-gluconate <=> D-Glyceraldehyde 3-phosphate + Pyruvate (R05605, EC 4.1.2.14). Catalysed by 2-dehydro-3-deoxyphosphogluconate aldolase / (4S)-4-hydroxy-2-oxoglutarate aldolase: eda (APECO1_900).

ADP-LDmanHep biosynthesis, sedoheptulose-7P => ADP-LDmanHep (module M00064, complete in this genome):
1) Sedoheptulose 7-phosphate <=> D-glycero-beta-D-manno-Heptose 7-phosphate (R05645, EC 5.3.1.28). Catalysed by D-sedoheptulose 7-phosphate isomerase: lpcA (APECO1_1745).
2) D-glycero-beta-D-manno-Heptose 7-phosphate <=> D-glycero-beta-D-manno-Heptose 1,7-bisphosphate. ATP + D-glycero-beta-D-manno-Heptose 7-phosphate <=> ADP + D-glycero-beta-D-manno-Heptose 1,7-bisphosphate (R05646, EC 2.7.1.167). Catalysed by D-beta-D-heptose 7-phosphate kinase / D-beta-D-heptose 1-phosphate adenosyltransferase: rfaE (APECO1_3362).
3) D-glycero-beta-D-manno-Heptose 1,7-bisphosphate <=> D-glycero-beta-D-manno-Heptose 1-phosphate. D-glycero-beta-D-manno-Heptose 1,7-bisphosphate + H2O <=> D-glycero-beta-D-manno-Heptose 1-phosphate + Orthophosphate (R05647, EC 3.1.3.82). Catalysed by D-glycero-D-manno-heptose 1,7-bisphosphate phosphatase: yaeD (APECO1_1787).
4) D-glycero-beta-D-manno-Heptose 1-phosphate <=> ADP-D-glycero-beta-D-manno-heptose. ATP + D-glycero-beta-D-manno-Heptose 1-phosphate <=> Diphosphate + ADP-D-glycero-beta-D-manno-heptose (R05644, EC 2.7.7.70). Catalysed by D-beta-D-heptose 7-phosphate kinase / D-beta-D-heptose 1-phosphate adenosyltransferase: rfaE.
5) ADP-D-glycero-beta-D-manno-heptose <=> ADP-L-glycero-beta-D-manno-heptose (R05176, EC 5.1.3.20). Catalysed by ADP-L-glycero-D-manno-heptose 6-epimerase: rfaD (APECO1_2837).

NAD biosynthesis, aspartate => quinolinate => NAD (module M00115, complete in this genome):
1) L-Aspartate <=> Iminoaspartate. L-Aspartate + Oxygen <=> Iminoaspartate + Hydrogen peroxide (R00481, EC 1.4.3.16). Catalysed by L-aspartate oxidase: nadB (APECO1_3957).
2) Iminoaspartate <=> Quinolinate. Quinolinate + 2 H2O + Orthophosphate <=> Iminoaspartate + Glycerone phosphate (R04292, EC 2.5.1.72). Catalysed by quinolinate synthase: nadA (APECO1_1338).
3) Quinolinate <=> Nicotinate D-ribonucleotide. Nicotinate D-ribonucleotide + Diphosphate + CO2 <=> Quinolinate + 5-Phospho-alpha-D-ribose 1-diphosphate (R03348, EC 2.4.2.19). Catalysed by nicotinate-nucleotide pyrophosphorylase (carboxylating): nadC (APECO1_1880).
4) Nicotinate D-ribonucleotide <=> Deamino-NAD+. ATP + Nicotinate D-ribonucleotide <=> Diphosphate + Deamino-NAD+ (R03005, EC 2.7.7.1, 2.7.7.18). Catalysed by nicotinate-nucleotide adenylyltransferase: nadD (APECO1_1416); HTH-type transcriptional regulator, transcriptional repressor of NAD biosynthesis genes: nadR (APECO1_1991), APECO1_2412.
5) Deamino-NAD+ <=> NAD+. ATP + Deamino-NAD+ + Ammonia <=> AMP + Diphosphate + NAD+ (R00189, EC 6.3.1.5). Catalysed by NAD+ synthase: nadE (APECO1_809).

Pantothenate biosynthesis, valine/L-aspartate => pantothenate (module M00119, complete in this genome):
1) L-Valine <=> 3-Methyl-2-oxobutanoic acid. Reaction R01214 (ilvE), as in step 5 of module M00019.
2) 3-Methyl-2-oxobutanoic acid <=> 2-Dehydropantoate. 5,10-Methylenetetrahydrofolate + 3-Methyl-2-oxobutanoic acid + H2O <=> Tetrahydrofolate + 2-Dehydropantoate (R01226, EC 2.1.2.11). Catalysed by 3-methyl-2-oxobutanoate hydroxymethyltransferase: panB (APECO1_1851).
3) 2-Dehydropantoate <=> (R)-Pantoate. (R)-Pantoate + NADP+ <=> 2-Dehydropantoate + NADPH + H+ (R02472, EC 1.1.1.169). Catalysed by 2-dehydropantoate 2-reductase: apbA (APECO1_1586).
4) New starting compound: L-Aspartate <=> beta-Alanine. L-Aspartate <=> beta-Alanine + CO2 (R00489, EC 4.1.1.11, 4.1.1.15). Catalysed by aspartate 1-decarboxylase: APECO1_1854; glutamate decarboxylase: gadB (APECO1_2931), gadA (APECO1_621).
5) (R)-Pantoate + beta-Alanine <=> Pantothenate. ATP + (R)-Pantoate + beta-Alanine <=> AMP + Diphosphate + Pantothenate (R02473, EC 6.3.2.1). Catalysed by pantoate--beta-alanine ligase: panC (APECO1_1852).

Biotin biosynthesis, pimeloyl-ACP/CoA => biotin (module M00123, complete in this genome):
1) Pimeloyl-[acyl-carrier protein] <=> 8-Amino-7-oxononanoate. Pimeloyl-[acyl-carrier protein] + L-Alanine <=> 8-Amino-7-oxononanoate + Acyl-carrier protein + CO2 (R10124, EC 2.3.1.47). Catalysed by 8-amino-7-oxononanoate synthase: bioF (APECO1_1313).
2) New starting compound: Pimeloyl-CoA <=> 8-Amino-7-oxononanoate. Pimeloyl-CoA + L-Alanine <=> 8-Amino-7-oxononanoate + CoA + CO2 (R03210, EC 2.3.1.47). Catalysed by 8-amino-7-oxononanoate synthase: bioF.
3) 8-Amino-7-oxononanoate <=> 7,8-Diaminononanoate. S-Adenosyl-L-methionine + 8-Amino-7-oxononanoate <=> S-Adenosyl-4-methylthio-2-oxobutanoate + 7,8-Diaminononanoate (R03231, EC 2.6.1.62). Catalysed by adenosylmethionine---8-amino-7-oxononanoate aminotransferase: bioA (APECO1_1315).
4) 7,8-Diaminononanoate <=> Dethiobiotin. ATP + 7,8-Diaminononanoate + CO2 <=> ADP + Orthophosphate + Dethiobiotin (R03182, EC 6.3.3.3). Catalysed by dethiobiotin synthetase: bioD (APECO1_1311), ynfK (APECO1_676).
5) Dethiobiotin <=> Biotin. Dethiobiotin + Sulfur donor + 2 S-Adenosyl-L-methionine + 2 e- + 2 H+ <=> Biotin + 2 L-Methionine + 2 5'-Deoxyadenosine (R01078, EC 2.8.1.6). Catalysed by biotin synthase: bioB (APECO1_1314).

Galactonate degradation, De Ley-Doudoroff pathway, galactonate => glycerate-3P (module M00552, complete in this genome):
1) D-Galactonate <=> 2-Dehydro-3-deoxy-D-galactonate. D-Galactonate <=> 2-Dehydro-3-deoxy-D-galactonate + H2O (R03033, EC 4.2.1.6). Catalysed by galactonate dehydratase: dgoD (APECO1_2765).
2) 2-Dehydro-3-deoxy-D-galactonate <=> 2-Dehydro-3-deoxy-6-phospho-D-galactonate. ATP + 2-Dehydro-3-deoxy-D-galactonate <=> ADP + 2-Dehydro-3-deoxy-6-phospho-D-galactonate (R03387, EC 2.7.1.58). Catalysed by 2-dehydro-3-deoxygalactonokinase: APECO1_2625, dgoK (APECO1_2763).
3) 2-Dehydro-3-deoxy-6-phospho-D-galactonate <=> D-Glyceraldehyde 3-phosphate. 2-Dehydro-3-deoxy-6-phospho-D-galactonate <=> Pyruvate + D-Glyceraldehyde 3-phosphate (R01064, EC 4.1.2.21). Catalysed by 2-dehydro-3-deoxyphosphogalactonate aldolase: dgoA (APECO1_2764).
4) D-Glyceraldehyde 3-phosphate <=> 3-Phospho-D-glyceroyl phosphate. Reaction R01061 (APECO1_567, gapA), as in step 6 of module M00001.
5) 3-Phospho-D-glyceroyl phosphate <=> 3-Phospho-D-glycerate. Reaction R01512 (pgk), as in step 7 of module M00001.

Dissimilatory nitrate reduction, nitrate => ammonia (module M00530, complete in this genome):
1) Nitrate <=> Nitrite. Nitrite + Acceptor + H2O <=> Nitrate + Reduced acceptor (R00798, EC 1.7.99.-). Catalysed by nitrate reductase / nitrite oxidoreductase, alpha subunit: narG (APECO1_341), narZ (APECO1_605); nitrate reductase / nitrite oxidoreductase, beta subunit: narH (APECO1_342), narY (APECO1_604); nitrate reductase gamma subunit: narI (APECO1_344), narV (APECO1_602); nitrate reductase (cytochrome): napA (APECO1_4353); nitrate reductase (cytochrome), electron transfer subunit: napB (APECO1_4356). Alternatively: Nitrate + Hydroquinone <=> Nitrite + Quinone + H2O (R09497, EC 1.7.5.1). Catalysed by nitrate reductase / nitrite oxidoreductase, alpha subunit: narG, narZ; nitrate reductase / nitrite oxidoreductase, beta subunit: narH, narY; nitrate reductase gamma subunit: narI, narV. Alternatively: 2 Ferrocytochrome + Nitrate <=> 2 Ferricytochrome + Nitrite + H2O (R03071, EC 1.9.6.1). Catalysed by nitrate reductase (cytochrome): napA.
2) Nitrite <=> Ammonia. Ammonia + 3 NAD+ + 2 H2O <=> Nitrite + 3 NADH + 3 H+ (R00787, EC 1.7.1.15). Catalysed by nitrite reductase (NADH) large subunit: nirB (APECO1_3091); nitrite reductase (NADH) small subunit: nirD (APECO1_3090). Alternatively: Ammonia + 2 H2O + 6 Ferricytochrome c <=> Nitrite + 6 Ferrocytochrome c + 6 H+ (R05712, EC 1.7.2.2). Catalysed by nitrite reductase (cytochrome c-552): nrfA (APECO1_2385).

Galacturonate degradation, bacteria, galacturonate => pyruvate + glyceraldehyde-3P (module M00631, complete in this genome):
1) D-Galacturonate <=> D-Tagaturonate (R01983, EC 5.3.1.12). Catalysed by glucuronate isomerase: uxaC.
2) D-Tagaturonate <=> D-Altronate. D-Altronate + NAD+ <=> D-Tagaturonate + NADH + H+ (R02555, EC 1.1.1.58). Catalysed by tagaturonate reductase: uxaB (APECO1_641).
3) D-Altronate <=> 2-Dehydro-3-deoxy-D-gluconate. D-Altronate <=> 2-Dehydro-3-deoxy-D-gluconate + H2O (R01540, EC 4.2.1.7). Catalysed by altronate hydrolase: uxaA (APECO1_3328).
4) 2-Dehydro-3-deoxy-D-gluconate <=> 2-Dehydro-3-deoxy-6-phospho-D-gluconate. Reaction R01541 (kdgK), as in step 4 of module M00061.
5) 2-Dehydro-3-deoxy-6-phospho-D-gluconate <=> Pyruvate + D-Glyceraldehyde 3-phosphate. Reaction R05605 (eda), as in step 5 of module M00061.

Arginine succinyltransferase pathway, arginine => glutamate (module M00879, complete in this genome):
1) L-Arginine <=> N2-Succinyl-L-arginine. Succinyl-CoA + L-Arginine <=> CoA + N2-Succinyl-L-arginine (R00832, EC 2.3.1.109). Catalysed by arginine N-succinyltransferase: astA (APECO1_816).
2) N2-Succinyl-L-arginine <=> N2-Succinyl-L-ornithine. N2-Succinyl-L-arginine + 2 H2O <=> N2-Succinyl-L-ornithine + CO2 + 2 Ammonia (R04189, EC 3.5.3.23). Catalysed by succinylarginine dihydrolase: astB (APECO1_814).
3) N2-Succinyl-L-ornithine <=> N-Succinyl-L-glutamate 5-semialdehyde. N2-Succinyl-L-ornithine + 2-Oxoglutarate <=> N-Succinyl-L-glutamate 5-semialdehyde + L-Glutamate (R04217, EC 2.6.1.81). Catalysed by succinylornithine aminotransferase: cstC (APECO1_817).
4) N-Succinyl-L-glutamate 5-semialdehyde <=> N-Succinyl-L-glutamate. N-Succinyl-L-glutamate 5-semialdehyde + NAD+ + H2O <=> N-Succinyl-L-glutamate + NADH + H+ (R05049, EC 1.2.1.71). Catalysed by succinylglutamic semialdehyde dehydrogenase: thrL (APECO1_815).
5) N-Succinyl-L-glutamate <=> L-Glutamate. N-Succinyl-L-glutamate + H2O <=> L-Glutamate + Succinate (R00411, EC 3.5.1.96). Catalysed by succinylglutamate desuccinylase: ydjS (APECO1_813).

Molybdenum cofactor biosynthesis, GTP => molybdenum cofactor (module M00880, complete in this genome):
1) GTP <=> (8S)-3',8-Cyclo-7,8-dihydroguanosine 5'-triphosphate. GTP + S-Adenosyl-L-methionine + Reduced acceptor <=> (8S)-3',8-Cyclo-7,8-dihydroguanosine 5'-triphosphate + 5'-Deoxyadenosine + L-Methionine + Acceptor (R09394, EC 4.1.99.22). Catalysed by GTP 3',8-cyclase: moaA (APECO1_1308).
2) (8S)-3',8-Cyclo-7,8-dihydroguanosine 5'-triphosphate <=> Precursor Z. (8S)-3',8-Cyclo-7,8-dihydroguanosine 5'-triphosphate + H2O <=> Precursor Z + Diphosphate (R11372, EC 4.6.1.17). Catalysed by cyclic pyranopterin monophosphate synthase: moaC (APECO1_1306).
3) Precursor Z <=> Molybdopterin. Precursor Z + 2 Thiocarboxy-[sulfur-carrier protein] <=> Molybdopterin + 2 Sulfur-carrier protein (R09395, EC 2.8.1.12). Catalysed by molybdopterin synthase catalytic subunit: moaE (APECO1_1305).
4) Molybdopterin <=> Adenylated molybdopterin. ATP + Molybdopterin <=> Diphosphate + Adenylated molybdopterin (R09726, EC 2.7.7.75). Catalysed by molybdopterin adenylyltransferase: moaB (APECO1_1307); molybdopterin adenylyltransferase: mog (APECO1_1969).
5) Adenylated molybdopterin <=> Molybdoenzyme molybdenum cofactor. Adenylated molybdopterin + Molybdate <=> Molybdoenzyme molybdenum cofactor + AMP + H2O (R09735, EC 2.10.1.1). Catalysed by molybdopterin molybdotransferase: moeA (APECO1_1266).

Pyrimidine degradation, uracil => 3-hydroxypropanoate (module M00939, complete in this genome):
1) Uracil <=> (Z)-3-Ureidoacrylate peracid. Uracil + Reduced FMN + Oxygen <=> (Z)-3-Ureidoacrylate peracid + FMN (R09936, EC 1.14.99.46). Catalysed by pyrimidine oxygenase: ycdM (APECO1_103); flavin reductase: ycdH (APECO1_98).
2) (Z)-3-Ureidoacrylate peracid <=> (Z)-3-Peroxyaminoacrylate. (Z)-3-Ureidoacrylate peracid + H2O <=> (Z)-3-Peroxyaminoacrylate + Carbamate (R09947, EC 3.5.1.110). Catalysed by ureidoacrylate peracid hydrolase: APECO1_102.
3) (Z)-3-Peroxyaminoacrylate <=> Aminoacrylate (R09982). Catalysed by aminoacrylate peracid reductase: ycdK (APECO1_101).
4) Aminoacrylate <=> 3-Oxopropanoate. Aminoacrylate + H2O <=> 3-Oxopropanoate + Ammonia (R09983, EC 3.5.1.-). Catalysed by aminoacrylate hydrolase: rarA (APECO1_100).
5) 3-Oxopropanoate <=> 3-Hydroxypropanoate. 3-Hydroxypropanoate + NADP+ <=> 3-Oxopropanoate + NADPH + H+ (R09289, EC 1.1.1.-). Catalysed by 3-hydroxypropanoate dehydrogenase: ycdI (APECO1_99); 3-hydroxy acid dehydrogenase / malonic semialdehyde reductase: ydfG (APECO1_6592).

GABA (gamma-Aminobutyrate) shunt (module M00027, complete in this genome):
1) L-Glutamate <=> 4-Aminobutanoate. L-Glutamate <=> 4-Aminobutanoate + CO2 (R00261, EC 4.1.1.15). Catalysed by glutamate decarboxylase: gadB, gadA.
2) 4-Aminobutanoate <=> Succinate semialdehyde. 4-Aminobutanoate + 2-Oxoglutarate <=> Succinate semialdehyde + L-Glutamate (R01648, EC 2.6.1.19). Catalysed by 4-aminobutyrate aminotransferase / (S)-3-amino-2-methylpropionate transaminase / 5-aminovalerate transaminase: gabT.
3) Succinate semialdehyde <=> Succinate. Succinate semialdehyde + NAD+ + H2O <=> Succinate + NADH + H+ (R00713, EC 1.2.1.16, 1.2.1.24). Catalysed by succinate-semialdehyde dehydrogenase / glutarate-semialdehyde dehydrogenase: gabD; succinate-semialdehyde dehydrogenase: yneI (APECO1_645). Alternatively: Succinate semialdehyde + NADP+ + H2O <=> Succinate + NADPH + H+ (R00714, EC 1.2.1.16, 1.2.1.79). Catalysed by succinate-semialdehyde dehydrogenase / glutarate-semialdehyde dehydrogenase: gabD; succinate-semialdehyde dehydrogenase: yneI.

Adenine ribonucleotide biosynthesis, IMP => ADP,ATP (module M00049, complete in this genome):
1) IMP <=> N6-(1,2-Dicarboxyethyl)-AMP. GTP + IMP + L-Aspartate <=> GDP + Orthophosphate + N6-(1,2-Dicarboxyethyl)-AMP (R01135, EC 6.3.4.4). Catalysed by adenylosuccinate synthase: purA (APECO1_2215).
2) N6-(1,2-Dicarboxyethyl)-AMP <=> AMP. N6-(1,2-Dicarboxyethyl)-AMP <=> Fumarate + AMP (R01083, EC 4.3.2.2). Catalysed by adenylosuccinate lyase: purB.
3) AMP <=> ADP. ATP + AMP <=> 2 ADP (R00127, EC 2.7.4.3). Catalysed by adenylate kinase: adk (APECO1_1541).
4) ADP <=> ATP. ATP + NDP <=> ADP + Nucleoside triphosphate (R00331, EC 2.7.4.6). Catalysed by nucleoside-diphosphate kinase: ndk.

Polyamine biosynthesis, arginine => agmatine => putrescine => spermidine (module M00133, complete in this genome):
1) L-Arginine <=> Agmatine. L-Arginine <=> Agmatine + CO2 (R00566, EC 4.1.1.19). Catalysed by arginine decarboxylase: APECO1_2264, adiA (APECO1_2334); arginine decarboxylase: speA (APECO1_3590).
2) Agmatine <=> Putrescine. Agmatine + H2O <=> Putrescine + Urea (R01157, EC 3.5.3.11). Catalysed by agmatinase: speB (APECO1_3592).
3) New starting compound: S-Adenosyl-L-methionine <=> S-Adenosylmethioninamine. S-Adenosyl-L-methionine + H+ <=> S-Adenosylmethioninamine + CO2 (R00178, EC 4.1.1.50). Catalysed by S-adenosylmethionine decarboxylase: speD (APECO1_1865).
4) S-Adenosylmethioninamine + Putrescine <=> Spermidine. S-Adenosylmethioninamine + Putrescine <=> 5'-Methylthioadenosine + Spermidine (R01920, EC 2.5.1.16). Catalysed by spermidine synthase: speE (APECO1_1864).

CMP-KDO biosynthesis, ribulose-5P => CMP-KDO (module M00063, complete in this genome):
1) D-Ribulose 5-phosphate <=> D-Arabinose 5-phosphate. D-Arabinose 5-phosphate <=> D-Ribulose 5-phosphate (R01530, EC 5.3.1.13). Catalysed by arabinose-5-phosphate isomerase: kdsD (APECO1_3238), kpsF (APECO1_3482), APECO1_3692.
2) D-Arabinose 5-phosphate <=> 3-Deoxy-D-manno-octulosonate 8-phosphate. 3-Deoxy-D-manno-octulosonate 8-phosphate + Orthophosphate <=> Phosphoenolpyruvate + D-Arabinose 5-phosphate + H2O (R03254, EC 2.5.1.55). Catalysed by 2-dehydro-3-deoxyphosphooctonate aldolase (KDO 8-P synthase): APECO1_332.
3) 3-Deoxy-D-manno-octulosonate 8-phosphate <=> 3-Deoxy-D-manno-octulosonate. 3-Deoxy-D-manno-octulosonate 8-phosphate + H2O <=> 3-Deoxy-D-manno-octulosonate + Orthophosphate (R03350, EC 3.1.3.45). Catalysed by 3-deoxy-D-manno-octulosonate 8-phosphate phosphatase (KDO 8-P phosphatase): yrbI (APECO1_3237).
4) 3-Deoxy-D-manno-octulosonate <=> CMP-3-deoxy-D-manno-octulosonate. CTP + 3-Deoxy-D-manno-octulosonate <=> Diphosphate + CMP-3-deoxy-D-manno-octulosonate (R03351, EC 2.7.7.38). Catalysed by 3-deoxy-manno-octulosonate cytidylyltransferase (CMP-KDO synthetase): kdsB (APECO1_30), kpsU (APECO1_3479).

Assimilatory sulfate reduction, sulfate => H2S (module M00176, complete in this genome):
1) Sulfate <=> Adenylyl sulfate. ATP + Sulfate <=> Diphosphate + Adenylyl sulfate (R00529, EC 2.7.7.4). Catalysed by sulfate adenylyltransferase subunit 1: cysN (APECO1_3773); sulfate adenylyltransferase subunit 2: cysD (APECO1_3772).
2) Adenylyl sulfate <=> 3'-Phosphoadenylyl sulfate. ATP + Adenylyl sulfate <=> ADP + 3'-Phosphoadenylyl sulfate (R00509, EC 2.7.1.25). Catalysed by adenylylsulfate kinase: cysC (APECO1_37732).
3) 3'-Phosphoadenylyl sulfate <=> Sulfite. Thioredoxin + 3'-Phosphoadenylyl sulfate <=> Thioredoxin disulfide + Sulfite + Adenosine 3',5'-bisphosphate (R02021, EC 1.8.4.8). Catalysed by phosphoadenosine phosphosulfate reductase: cysH (APECO1_3770).
4) Sulfite <=> Hydrogen sulfide. Hydrogen sulfide + 3 NADP+ + 3 H2O <=> Sulfite + 3 NADPH + 3 H+ (R00858, EC 1.8.1.2). Catalysed by sulfite reductase (NADPH) flavoprotein alpha-component: APECO1_3768; sulfite reductase (NADPH) hemoprotein beta-component: cysI (APECO1_3769).

Glycine cleavage system (module M00621, complete in this genome):
1) Glycine + Lipoylprotein <=> [Protein]-S8-aminomethyldihydrolipoyllysine + CO2 (R03425, EC 1.4.4.2). Catalysed by glycine cleavage system P protein (glycine dehydrogenase): gcvP (APECO1_3625).
2) [Protein]-S8-aminomethyldihydrolipoyllysine + Tetrahydrofolate <=> Dihydrolipoylprotein + 5,10-Methylenetetrahydrofolate + Ammonia (R04125, EC 2.1.2.10). Catalysed by glycine cleavage system T protein (aminomethyltransferase): gcvT (APECO1_3623).
3) Dihydrolipoylprotein <=> Lipoylprotein. Dihydrolipoylprotein + NAD+ <=> Lipoylprotein + NADH + H+ (R03815, EC 1.8.1.4). Catalysed by dihydrolipoyl dehydrogenase: lpd, APECO1_2408.
4) From the substrate of step 2: Glycine + Tetrahydrofolate <=> Ammonia + 5,10-Methylenetetrahydrofolate. Glycine + Tetrahydrofolate + NAD+ <=> 5,10-Methylenetetrahydrofolate + Ammonia + CO2 + NADH + H+ (R01221, EC 1.4.1.27). Catalysed by glycine cleavage system P protein (glycine dehydrogenase): gcvP; dihydrolipoyl dehydrogenase: lpd, APECO1_2408; glycine cleavage system T protein (aminomethyltransferase): gcvT; glycine cleavage system H protein: gcvH (APECO1_3624).

Galactose degradation, Leloir pathway, galactose => alpha-D-glucose-1P (module M00632, complete in this genome):
1) D-Galactose <=> alpha-D-Galactose (R10619, EC 5.1.3.3). Catalysed by aldose 1-epimerase: galM (APECO1_1332), APECO1_2583, yphB (APECO1_3987).
2) alpha-D-Galactose <=> alpha-D-Galactose 1-phosphate. ATP + alpha-D-Galactose <=> ADP + alpha-D-Galactose 1-phosphate (R01092, EC 2.7.1.6). Catalysed by galactokinase: galK (APECO1_1331).
3) alpha-D-Galactose 1-phosphate + UDP-glucose <=> UDP-alpha-D-galactose + D-Glucose 1-phosphate. UDP-glucose + alpha-D-Galactose 1-phosphate <=> D-Glucose 1-phosphate + UDP-alpha-D-galactose (R00955, EC 2.7.7.12). Catalysed by UDPglucose--hexose-1-phosphate uridylyltransferase: galT (APECO1_1330).
4) UDP-alpha-D-galactose <=> UDP-glucose. UDP-glucose <=> UDP-alpha-D-galactose (R00291, EC 5.1.3.2). Catalysed by UDP-glucose 4-epimerase: galE (APECO1_1329).

Leucine biosynthesis, 2-oxoisovalerate => 2-oxoisocaproate (module M00432, complete in this genome):
1) 3-Methyl-2-oxobutanoic acid + Acetyl-CoA <=> alpha-Isopropylmalate. alpha-Isopropylmalate + CoA <=> Acetyl-CoA + 3-Methyl-2-oxobutanoic acid + H2O (R01213, EC 2.3.3.13). Catalysed by 2-isopropylmalate synthase: leuA (APECO1_1909).
2) alpha-Isopropylmalate => (2R,3S)-3-Isopropylmalate. alpha-Isopropylmalate <=> 2-Isopropylmaleate + H2O (R03968, EC 4.2.1.33). Catalysed by 3-isopropylmalate/(R)-2-methylmalate dehydratase large subunit: leuC (APECO1_1911); 3-isopropylmalate/(R)-2-methylmalate dehydratase small subunit: leuD (APECO1_1912). Then: (2R,3S)-3-Isopropylmalate <=> 2-Isopropylmaleate + H2O (R04001, EC 4.2.1.33). Catalysed by 3-isopropylmalate/(R)-2-methylmalate dehydratase large subunit: leuC; 3-isopropylmalate/(R)-2-methylmalate dehydratase small subunit: leuD.
3) (2R,3S)-3-Isopropylmalate <=> 4-Methyl-2-oxopentanoate. (2R,3S)-3-Isopropylmalate + NAD+ <=> (2S)-2-Isopropyl-3-oxosuccinate + NADH + H+ (R04426, EC 1.1.1.85). Catalysed by 3-isopropylmalate dehydrogenase: leuB (APECO1_1910). Then: 4-Methyl-2-oxopentanoate + CO2 <=> (2S)-2-Isopropyl-3-oxosuccinate (R01652). Non-enzymatic.

Fatty acid biosynthesis, initiation (module M00082, complete in this genome):
1) Acetyl-CoA <=> Malonyl-CoA. ATP + Acetyl-CoA + HCO3- <=> ADP + Orthophosphate + Malonyl-CoA (R00742, EC 6.4.1.2). Catalysed by acetyl-CoA carboxylase, biotin carboxylase subunit: accC (APECO1_3190); acetyl-CoA carboxylase carboxyl transferase subunit alpha: accA (APECO1_1802); acetyl-CoA carboxylase carboxyl transferase subunit beta: accD (APECO1_4248); acetyl-CoA carboxylase biotin carboxyl carrier protein: accB (APECO1_3191).
2) Malonyl-CoA <=> Malonyl-[acyl-carrier protein]. Malonyl-CoA + Acyl-carrier protein <=> CoA + Malonyl-[acyl-carrier protein] (R01626, EC 2.3.1.39). Catalysed by [acyl-carrier-protein] S-malonyltransferase: fabD (APECO1_173).
3) From the substrate of step 1: Acetyl-CoA <=> Acetyl-[acyl-carrier protein]. Reaction R01624. No gene is listed for this step.
4) Acetyl-[acyl-carrier protein] + Malonyl-[acyl-carrier protein] <=> Acetoacetyl-[acp]. Reaction R04355 (fabB, fabF), as in step 1 of module M00083.
- Alternative to steps 3-4: Acetyl-CoA + Malonyl-[acyl-carrier protein] <=> Acetoacetyl-[acp]. Acetyl-CoA + Malonyl-[acyl-carrier protein] <=> Acetoacetyl-[acp] + CoA + CO2 (R10707, EC 2.3.1.180). Catalysed by 3-oxoacyl-[acyl-carrier-protein] synthase III: fabH (APECO1_172).

Pyruvate oxidation, pyruvate => acetyl-CoA (module M00307, complete in this genome):
1) Pyruvate + Thiamin diphosphate => 2-(alpha-Hydroxyethyl)thiamine diphosphate. Pyruvate + Thiamin diphosphate <=> 2-(alpha-Hydroxyethyl)thiamine diphosphate + CO2 (R00014, EC 1.2.4.1, 2.2.1.6). Catalysed by pyruvate dehydrogenase E1 component: aceE (APECO1_1871); acetolactate synthase I/II/III large subunit: ilvI, ilvG, ilvB; acetolactate synthase I/III small subunit: ilvH, ilvN; acetolactate synthase II small subunit: ilvM.
2) 2-(alpha-Hydroxyethyl)thiamine diphosphate + Enzyme N6-(lipoyl)lysine <=> [Dihydrolipoyllysine-residue acetyltransferase] S-acetyldihydrolipoyllysine + Thiamin diphosphate (R03270, EC 1.2.4.1). Catalysed by pyruvate dehydrogenase E1 component: aceE.
3) [Dihydrolipoyllysine-residue acetyltransferase] S-acetyldihydrolipoyllysine => Acetyl-CoA + Enzyme N6-(dihydrolipoyl)lysine. Acetyl-CoA + Enzyme N6-(dihydrolipoyl)lysine <=> CoA + [Dihydrolipoyllysine-residue acetyltransferase] S-acetyldihydrolipoyllysine (R02569, EC 2.3.1.12). Catalysed by pyruvate dehydrogenase E2 component (dihydrolipoyllysine-residue acetyltransferase): aceF (APECO1_1870).
- Alternative to steps 1-3: Pyruvate <=> Acetyl-CoA. Pyruvate + CoA + NAD+ <=> Acetyl-CoA + CO2 + NADH + H+ (R00209, EC 1.2.1.104). Catalysed by pyruvate dehydrogenase E1 component: aceE; dihydrolipoyl dehydrogenase: lpd, APECO1_2408; pyruvate dehydrogenase E2 component (dihydrolipoyllysine-residue acetyltransferase): aceF. Alternatively: 2 Reduced ferredoxin + Acetyl-CoA + CO2 + 2 H+ <=> 2 Oxidized ferredoxin + Pyruvate + CoA (R01196, EC 1.2.7.1). Catalysed by pyruvate-ferredoxin/flavodoxin oxidoreductase: ydbK (APECO1_551). Alternatively: Pyruvate + CoA + Oxidized flavodoxin <=> Acetyl-CoA + CO2 + Reduced flavodoxin (R10866, EC 1.2.8.1). Catalysed by pyruvate-ferredoxin/flavodoxin oxidoreductase: ydbK.
4) Enzyme N6-(dihydrolipoyl)lysine <=> Enzyme N6-(lipoyl)lysine. Reaction R07618 (lpd, APECO1_2408), as in step 6 of module M00009.
